# Cationic antimicrobial peptide (CAMP) resistance - Mucilaginibacter sp. 21P
KEGG pathway mug01503
Organism: Mucilaginibacter sp. 21P (Prokaryotes > Bacteria > Bacteroidota > Mucilaginibacter)
Derived from the reference map by orthology, which does not show that the pathway is active here.
Only part of this genome's gene assignments is listed here.
Class: Human Diseases > Drug resistance: antimicrobial

## Interactions and regulation (reference wiring, genes placed by orthology)
  INP83_00175 [acrA] group (INP83_00175 [acrA], INP83_02245 [acrA], INP83_02295 [acrA], INP83_13235 [acrA], INP83_14480 [acrA], INP83_16635 [acrA], INP83_17150 [acrA], INP83_18155 [acrA]) binds INP83_00170 [acrB] group (INP83_00170 [acrB], INP83_02250 [acrB], INP83_02290 [acrB], INP83_13230 [acrB], INP83_14485 [acrB], INP83_16630 [acrB], INP83_17145 [acrB]).
  The complex of INP83_00175 [acrA] group + INP83_00170 [acrB] group binds INP83_00165 [tolC] group (INP83_00165 [tolC], INP83_01565 [tolC], INP83_02470 [tolC], INP83_05260 [tolC], INP83_12690 [tolC], INP83_14770 [tolC], INP83_15980 [tolC], INP83_17155 [tolC]).
  lpxA activates KDO2-lipid A.

## Genes
  lpxA (INP83_03805): UDP-N-acetylglucosamine acyltransferase [K00677; EC 2.3.1.129]
  INP83_13585: N-acetylmuramoyl-L-alanine amidase [K01448; EC 3.5.1.28]
  INP83_00175: efflux RND transporter periplasmic adaptor subunit [K03585]
  INP83_02245: efflux RND transporter periplasmic adaptor subunit [K03585]
  INP83_02295: efflux RND transporter periplasmic adaptor subunit [K03585]
  INP83_13235: efflux RND transporter periplasmic adaptor subunit [K03585]
  INP83_14480: efflux RND transporter periplasmic adaptor subunit [K03585]
  INP83_16635: efflux RND transporter periplasmic adaptor subunit [K03585]
  INP83_17150: efflux RND transporter periplasmic adaptor subunit [K03585]
  INP83_18155: efflux RND transporter periplasmic adaptor subunit [K03585]
  INP83_00165: TolC family protein [K12340]
  INP83_01565: TolC family protein [K12340]
  INP83_02470: TolC family protein [K12340]
  INP83_05260: TolC family protein [K12340]
  INP83_12690: TolC family protein [K12340]
  INP83_14770: TolC family protein [K12340]
  INP83_15980: TolC family protein [K12340]
  INP83_17155: TolC family protein [K12340]
  INP83_00170: efflux RND transporter permease subunit [K18138]
  INP83_02250: efflux RND transporter permease subunit [K18138]
  INP83_02290: efflux RND transporter permease subunit [K18138]
  INP83_13230: efflux RND transporter permease subunit [K18138]
  INP83_14485: efflux RND transporter permease subunit [K18138]
  INP83_16630: efflux RND transporter permease subunit [K18138]
  INP83_17145: multidrug efflux RND transporter permease subunit [K18138]
